Reactions with no subsystem in an organism or community that the file does not name (part 4 of 4)
Subsystem of Unconfirmed_Organism:_Genus_species_SEED_model (diCenzo-GC/M14_genome_analyses), a genome-scale metabolic model of an organism or community that the file does not name. It holds 507 reactions and 612 genes.

375. 8-methyl-3-oxo-nonanoyl-ACP:NADP+ oxidoreductase, EC 1.1.1.0
   NADPH + H+ + 8-methyl-3-oxo-nonanoyl-ACP <-> NADP + 8-methyl-3-hydroxy-nonanoyl-ACP  (cytosol_0)
   Genes: BLJAPNOD_04834 or BLJAPNOD_00259 or BLJAPNOD_05161 or BLJAPNOD_04833 or BLJAPNOD_02222 or BLJAPNOD_05021 or BLJAPNOD_04838 or BLJAPNOD_03471 or BLJAPNOD_00685 or BLJAPNOD_04930 or BLJAPNOD_05750 or BLJAPNOD_02247 or BLJAPNOD_06903 or BLJAPNOD_03967 or BLJAPNOD_05896 or BLJAPNOD_06330 or BLJAPNOD_00503 or BLJAPNOD_04929 or BLJAPNOD_06380 or BLJAPNOD_01910 or BLJAPNOD_05672 or BLJAPNOD_04568

376. Biuret amidohydrolase, EC 3.5.1.84
   H2O + H+ + Biuret <-> CO2 + NH3 + Urea  (cytosol_0)
   Genes: CDS_187 or BLJAPNOD_03174 or BLJAPNOD_00193 or CDS_3118

377. D ribose aldose ketose isomerase, EC 5.3.1.20
   D-Ribose <-> D-Ribulose  (cytosol_0)
   Genes: BLJAPNOD_00603

378. NCAIR synthetase and NCAIR mutase
   ATP + H2CO3 + AIR -> ADP + Phosphate + H+ + 5'-Phosphoribosyl-4-carboxy-5-aminoimidazole  (cytosol_0)
   Genes: BLJAPNOD_01229 and BLJAPNOD_01230

379. FMN-dependent monooxygenase (hexanesulfonate)
   O2 + FMNH2 + hexanesulfonate -> H2O + FMN + H+ + Sulfite + hexanal  (cytosol_0)
   Genes: BLJAPNOD_06665 or BLJAPNOD_06609 or CDS_6523

380. 14-methyl-trans-pentadec-2-enoyl-ACP:NAD+ oxidoreductase (A-specific), EC 1.3.1.0
   NADH + H+ + 14-methyl-trans-pentadec-2-enoyl-ACP -> NAD + 14-methyl-pentadecanoyl-ACP  (cytosol_0)
   Genes: BLJAPNOD_03801 or BLJAPNOD_00428 or BLJAPNOD_04796

381. 4-amino-5-hydroxymethyl-2-methylpyrimidine synthetase
   H2O + AIR <-> 0.5 O2 + Phosphate + H+ + Glycolaldehyde + Toxopyrimidine  (cytosol_0)
   Genes: BLJAPNOD_05987

382. Undecaprenyl-diphospho-N-acetylmuramoyl-(N-acetylglucosamine)-, EC 6.3.1.2
   ATP + NH3 + Undecaprenyl-diphospho-N-acetylmuramoyl-(N-acetylglucosamine)-L-alanyl-D-glutamyl-L-lysyl-D-alanyl-D-alanine -> ADP + Phosphate + H+ + Undecaprenyl-diphospho-N-acetylmuramoyl-(N-acetylglucosamine)-L-alanyl-D-glutaminyl-L-lysyl-D-alanyl-D-alanine  (cytosol_0)
   Genes: BLJAPNOD_02884

383. 10-methyl-trans-undec-2-enoyl-ACP:NAD+ oxidoreductase (A-specific), EC 1.3.1.0
   NADH + H+ + 10-methyl-trans-undec-2-enoyl-ACP -> NAD + 10-methyl-undecanoyl-ACP  (cytosol_0)
   Genes: BLJAPNOD_03801 or BLJAPNOD_00428 or BLJAPNOD_04796

384. 6-methyl-trans-hept-2-enoyl-ACP:NAD+ oxidoreductase (A-specific), EC 1.3.1.0
   NADH + H+ + 6-methyl-trans-hept-2-enoyl-ACP -> NAD + 6-methyl-heptanoyl-ACP  (cytosol_0)
   Genes: BLJAPNOD_03801 or BLJAPNOD_00428 or BLJAPNOD_04796

385. guanylate kinase (GMP:dATP)
   H+ + dATP + GMP <-> GDP + dADP  (cytosol_0)
   Genes: CDS_3398 or BLJAPNOD_03466 or BLJAPNOD_04780

386. rxn03282, EC 1.1.1.1
   NAD + 5beta-Cholestane-3alpha,7alpha,26-triol <-> NADH + H+ + 3alpha,7alpha-Dihydroxy-5beta-cholestan-26-al  (cytosol_0)
   Genes: CDS_3611 or BLJAPNOD_03941 or BLJAPNOD_01679 or BLJAPNOD_02048 or CDS_3869 or BLJAPNOD_02508 or BLJAPNOD_01367 or BLJAPNOD_06103 or BLJAPNOD_06267 or BLJAPNOD_03680

387. Isomaltose 6-alpha-D-glucanohydrolase, EC 3.2.1.10
   H2O + Brachiose -> 2 D-Glucose  (cytosol_0)
   Genes: CDS_3947 or CDS_1771

388. RNA transcription
   -> RNA transcription  (cytosol_0)
   Genes: BLJAPNOD_00439 and unknown genes and BLJAPNOD_03228 and BLJAPNOD_00770 and (BLJAPNOD_00163 or CDS_157) and BLJAPNOD_03538 and (CDS_1890 or BLJAPNOD_01923) and BLJAPNOD_03196 and BLJAPNOD_01858 and unknown genes and BLJAPNOD_03227

389. Cyclopentanol:NAD+ oxidoreductase, EC 1.1.1.163
   NAD + Cyclopentanol <-> NADH + H+ + Cyclopentanone  (cytosol_0)
   Genes: CDS_228 or CDS_2615

390. rxn02260, EC 3.1.2.4, 6.2.1.-
   ADP + Phosphate + 3-Hydroxypropanoyl-CoA <-> ATP + CoA + H+ + Hydracrylic acid  (cytosol_0)
   Genes: BLJAPNOD_06211

391. 1,5-Anhydro-D-glucitol:NADP oxidoreductase, EC 1.1.1.263
   NADP + 1,5-Anhydroglucitol <-> NADPH + H+ + 1,5-Anhydro-D-fructose  (cytosol_0)
   Genes: CDS_263 or CDS_1776 or CDS_664 or CDS_5745 or CDS_5891 or CDS_6559

392. beta-D-mannoside mannohydrolase, EC 3.2.1.25
   H2O + beta-D-Mannoside <-> D-Mannose + ROH  (cytosol_0)
   Genes: BLJAPNOD_02534

393. (5Z,8Z,11Z,14Z,17Z)-eicosapentaenoate delta8,11-delta7,9-isomerase, EC 5.3.3.13
   Eicosapentaenoic acid <-> (5Z,7E,9E,14Z,17Z)-Eicosapentaenoate  (cytosol_0)
   Genes: CDS_1229 or CDS_2281

394. Ferrocytochrome-c:oxygen oxidoreductase, EC 1.7.2.1, 1.9.3.1
   O2 + 4 H+ + 4 Cytochrome c2+ <-> 2 H2O + 4 Cytochrome c3+  (cytosol_0)
   Genes: BLJAPNOD_01586 or (BLJAPNOD_05113 or BLJAPNOD_03794) or (BLJAPNOD_02515 or BLJAPNOD_05549) or BLJAPNOD_01585 or BLJAPNOD_01587 or BLJAPNOD_01148 or (BLJAPNOD_03793 or BLJAPNOD_05114) or BLJAPNOD_01584 or (BLJAPNOD_05550 or BLJAPNOD_02514) or (BLJAPNOD_02513 or BLJAPNOD_05551) or (BLJAPNOD_02512 or BLJAPNOD_05552) or (BLJAPNOD_03789 or BLJAPNOD_05114)

395. thiol-containing-reductant:hydroperoxide oxidoreductase, EC 1.11.1.15
   2 RSH + ROOH <-> H2O + Alcohol + R-S-S-R  (cytosol_0)
   Genes: BLJAPNOD_03781

396. Acetyl-CoA:maltose O-acetyltransferase, EC 2.3.1.79
   Acetyl-CoA + Maltose -> CoA + Acetyl-maltose  (cytosol_0)
   Genes: CDS_389 or BLJAPNOD_00395

397. aminopeptidase, EC 3.4.13.18
   H2O + Ala-Leu -> L-Alanine + L-Leucine  (cytosol_0)
   Genes: (BLJAPNOD_01793 or CDS_1761 or BLJAPNOD_03001 or CDS_2946) or BLJAPNOD_03459 or BLJAPNOD_01596 or BLJAPNOD_03595 or BLJAPNOD_00532

398. Styrene-oxide isomerase, EC 5.3.99.7
   Styrene oxide <-> alpha-Tolualdehyde  (cytosol_0)
   Genes: CDS_1053

399. 3',5'-Cyclic-nucleotide 5'-nucleotidohydrolase, EC 3.1.4.17
   H2O + 3',5'-Cyclic nucleotide <-> Nucleoside 5'-phosphate  (cytosol_0)
   Genes: BLJAPNOD_00151

400. Feruloyl-CoA:quinate O-(hydroxycinnamoyl)transferase, EC 2.3.1.99
   Quinate + Feruloyl-CoA <-> CoA + O-Feruloylquinate  (cytosol_0)
   Genes: BLJAPNOD_03430

401. Secondary_alcohol:NAD+ oxidoreductase, EC 1.1.1.1
   NAD + Secondary alcohol <-> NADH + H+ + Ketone  (cytosol_0)
   Genes: CDS_3611 or BLJAPNOD_01679 or BLJAPNOD_03941 or CDS_3869 or BLJAPNOD_02048 or BLJAPNOD_01367 or BLJAPNOD_02508 or BLJAPNOD_03680 or BLJAPNOD_06267 or BLJAPNOD_06103

402. FACOAL170(anteiso), EC 6.2.1.3
   ATP + CoA + fa12 -> PPi + AMP + fa12coa  (cytosol_0)
   Genes: BLJAPNOD_04400 or CDS_3382 or BLJAPNOD_04116 or BLJAPNOD_04942 or CDS_127 or BLJAPNOD_03450 or BLJAPNOD_00132 or BLJAPNOD_05943

403. 2-octaprenyl-6-methoxyphenol hydroxylase
   O2 + 2-Octaprenyl-6-methoxyphenol -> H2O + 2-Octaprenyl-6-methoxy-1,4-benzoquinone  (cytosol_0)
   Genes: BLJAPNOD_02911

404. Protein biosynthesis
   -> Protein biosynthesis  (cytosol_0)
   Genes: BLJAPNOD_03198 and BLJAPNOD_03211 and BLJAPNOD_03478 and BLJAPNOD_00432 and BLJAPNOD_03202 and BLJAPNOD_00772 and BLJAPNOD_03849 and BLJAPNOD_03203 and BLJAPNOD_01243 and BLJAPNOD_03209 and BLJAPNOD_03208 and BLJAPNOD_03059 and BLJAPNOD_03210 and BLJAPNOD_03503 and BLJAPNOD_03225 and unknown gene and BLJAPNOD_03201 and BLJAPNOD_03908 and BLJAPNOD_03415 and BLJAPNOD_03217 and BLJAPNOD_03032 and BLJAPNOD_03023 and BLJAPNOD_01094 and BLJAPNOD_00213 and BLJAPNOD_03275 and BLJAPNOD_01228 and BLJAPNOD_00642 and BLJAPNOD_00368 and BLJAPNOD_03152 and BLJAPNOD_03360 and BLJAPNOD_03205 and BLJAPNOD_01388 and BLJAPNOD_00369 and unknown gene and BLJAPNOD_00830 and BLJAPNOD_03216 and BLJAPNOD_01095 and BLJAPNOD_03207 and BLJAPNOD_02834 and BLJAPNOD_03214 and BLJAPNOD_03039 and BLJAPNOD_03281 and BLJAPNOD_03213 and BLJAPNOD_02705 and BLJAPNOD_03361 and (BLJAPNOD_00993 or BLJAPNOD_01154) and BLJAPNOD_03476 and BLJAPNOD_00366 and BLJAPNOD_03296 and BLJAPNOD_00831 and BLJAPNOD_02754 and BLJAPNOD_01309 and BLJAPNOD_03229 and (BLJAPNOD_00192 or CDS_186) and BLJAPNOD_03224 and BLJAPNOD_00713 and BLJAPNOD_03231 and BLJAPNOD_03220 and BLJAPNOD_03206 and BLJAPNOD_03195 and BLJAPNOD_03197 and BLJAPNOD_00365 and BLJAPNOD_03855 and BLJAPNOD_03212 and BLJAPNOD_03475 and BLJAPNOD_03280 and BLJAPNOD_03221 and BLJAPNOD_03204 and BLJAPNOD_00768 and BLJAPNOD_03215 and BLJAPNOD_00252 and BLJAPNOD_03219 and BLJAPNOD_02714 and BLJAPNOD_03920 and unknown gene and BLJAPNOD_03218 and BLJAPNOD_03230

405. Formyl-L-methionyl peptide amidohydrolase, EC 3.5.1.88, EC-3.5.1.88
   H2O + Formyl-L-methionyl peptide <-> Formate + H+ + Methionyl peptide  (cytosol_0)
   Genes: CDS_4226 or CDS_6437 or CDS_6512

406. Formate:dihydrofolate ligase (ADP-forming), EC 6.3.4.17
   ATP + Formate + Dihydrofolate <-> ADP + Phosphate + 10-Formyldihydrofolate  (cytosol_0)
   Genes: CDS_6089

407. ATP:anthranilate N-adenylyltransferase, EC 2.7.7.55
   ATP + Anthranilate <-> PPi + H+ + N-Adenylylanthranilate  (cytosol_0)
   Genes: BLJAPNOD_00215

408. Lysophospholipase L2 (2-acylglycerophosphoglycerol, n-C14:1), EC 3.1.1.5
   H2O + 2-Acyl-sn-glycero-3-phosphoglycerol tetradec-7-enoyl -> H+ + Glycerophosphoglycerol + tetradecenoate  (cytosol_0)
   Genes: BLJAPNOD_02059 or (BLJAPNOD_01196 or CDS_1170)

409. iron (III) dicitrate transport via ABC system
   H2O [cytosol_0] + ATP [cytosol_0] + 2 Citrate [extracellular_0] + fe3 [extracellular_0] -> ADP [cytosol_0] + Phosphate [cytosol_0] + H+ [cytosol_0] + 2 Citrate [cytosol_0] + fe3 [cytosol_0]
   Genes: BLJAPNOD_05558

410. citrate hydroxymutase, EC 4.2.1.3
   Citrate <-> Isocitrate  (cytosol_0)
   Genes: unknown gene and (BLJAPNOD_00752 or BLJAPNOD_06343) and unknown genes

411. 4-methyl-trans-pent-2-enoyl-ACP:NADP+ oxidoreductase (A-specific), EC 1.3.1.0
   NADPH + H+ + 4-methyl-trans-pent-2-enoyl-ACP -> NADP + 4-methyl-pentanoyl-ACP  (cytosol_0)
   Genes: BLJAPNOD_02108

412. 4-methyl-pentanoyl-ACP:malonyl-[acyl-carrier-protein] C-acyltransferase (decarboxylating), EC 2.3.1.0
   Malonyl-acyl-carrierprotein- + 4-methyl-pentanoyl-ACP -> CO2 + ACP + 6-methyl-3-oxo-heptanoyl-ACP  (cytosol_0)
   Genes: (BLJAPNOD_03469 or BLJAPNOD_02507) and BLJAPNOD_03381

413. 6-methyl-3-oxo-heptanoyl-ACP:NADP+ oxidoreductase, EC 1.1.1.0
   NADPH + H+ + 6-methyl-3-oxo-heptanoyl-ACP <-> NADP + 6-methyl-3-hydroxy-heptanoyl-ACP  (cytosol_0)
   Genes: BLJAPNOD_05021 or BLJAPNOD_04838 or BLJAPNOD_03471 or BLJAPNOD_00259 or BLJAPNOD_04834 or BLJAPNOD_05161 or BLJAPNOD_02222 or BLJAPNOD_04833 or BLJAPNOD_02247 or BLJAPNOD_00685 or BLJAPNOD_04930 or BLJAPNOD_05750 or BLJAPNOD_06330 or BLJAPNOD_00503 or BLJAPNOD_06903 or BLJAPNOD_03967 or BLJAPNOD_05896 or BLJAPNOD_01910 or BLJAPNOD_05672 or BLJAPNOD_04568 or BLJAPNOD_04929 or BLJAPNOD_06380

414. 12-methyl-trans-tridec-2-enoyl-ACP:NADP+ oxidoreductase (A-specific), EC 1.3.1.0
   NADPH + H+ + 12-methyl-trans-tridec-2-enoyl-ACP -> NADP + 12-methyl-tridecanoyl-ACP  (cytosol_0)
   Genes: BLJAPNOD_02108

415. 12-methyl-tridecanoyl-ACP:malonyl-[acyl-carrier-protein] C-acyltransferase (decarboxylating), EC 2.3.1.0
   Malonyl-acyl-carrierprotein- + 12-methyl-tridecanoyl-ACP -> CO2 + ACP + 14-methyl-3-oxo-pentadecanoyl-ACP  (cytosol_0)
   Genes: BLJAPNOD_03381 and (BLJAPNOD_03469 or BLJAPNOD_02507)

416. 14-methyl-3-oxo-pentadecanoyl-ACP:NADP+ oxidoreductase, EC 1.1.1.0
   NADPH + H+ + 14-methyl-3-oxo-pentadecanoyl-ACP <-> NADP + 14-methyl-3-hydroxy-pentadecanoyl-ACP  (cytosol_0)
   Genes: BLJAPNOD_05161 or BLJAPNOD_04834 or BLJAPNOD_00259 or BLJAPNOD_02222 or BLJAPNOD_04833 or BLJAPNOD_04838 or BLJAPNOD_05021 or BLJAPNOD_03471 or BLJAPNOD_00685 or BLJAPNOD_05750 or BLJAPNOD_04930 or BLJAPNOD_02247 or BLJAPNOD_06903 or BLJAPNOD_03967 or BLJAPNOD_05896 or BLJAPNOD_00503 or BLJAPNOD_06330 or BLJAPNOD_04929 or BLJAPNOD_06380 or BLJAPNOD_05672 or BLJAPNOD_01910 or BLJAPNOD_04568

417. Sepiapterin aminohydrolase, EC 3.5.4.24
   H2O + H+ + Sepiapterin <-> NH3 + Xanthopterin-B2  (cytosol_0)
   Genes: BLJAPNOD_06528

418. Adenosine 3 5 bisphosphate 3 phosphohydrolase, EC 3.1.3.7
   H2O + Adenosine 3-5-bisphosphate -> Phosphate + AMP  (cytosol_0)
   Genes: BLJAPNOD_01636 or CDS_5782

419. FMNH2-dependent monooxygenase (butanesulfonate), EC 1.14.14.5
   O2 + FMNH2 + butanesulfonate -> H2O + FMN + H+ + Sulfite + Butanal  (cytosol_0)
   Genes: CDS_6523 or BLJAPNOD_06609 or BLJAPNOD_06665

420. Maltodextrin glucosidase (dextrin)
   5 H2O + Dextrin -> 6 D-Glucose  (cytosol_0)
   Genes: CDS_1771 or CDS_3947

421. UDPglucosamine 4-epimerase, EC 5.1.3.16
   UDP-glucosamine <-> UDP-galactosamine  (cytosol_0)
   Genes: CDS_3462 or CDS_6134 or BLJAPNOD_01519 or CDS_1269 or BLJAPNOD_06758 or BLJAPNOD_06854 or CDS_60 or BLJAPNOD_03138 or BLJAPNOD_00062 or BLJAPNOD_00019 or BLJAPNOD_06756 or BLJAPNOD_01110 or CDS_6672 or BLJAPNOD_04335 or BLJAPNOD_06220 or BLJAPNOD_01051 or BLJAPNOD_01296 or BLJAPNOD_06706 or CDS_1028 or CDS_6768

422. 3-Phospho-D-glyceroyl phosphate phosphohydrolase, EC 3.6.1.7
   H2O + 1,3-Bisphospho-D-glycerate -> Phosphate + H+ + 3-Phosphoglycerate  (cytosol_0)
   Genes: BLJAPNOD_05905

423. dTDP 4 oxo 2 6 dideoxy D glucose 5 epimerase, EC 5.1.3.-
   dTDP-4-oxo-2,6-dideoxy-alpha-D-glucose <-> dTDP-4-oxo-2,6-dideoxy-L-glucose  (cytosol_0)
   Genes: BLJAPNOD_03530

424. teichuronic acid (n=45), unlinked, GalNAc-GlcA repeated
   45 UDPglucuronate + 45 UDP-N-acetyl-D-galactosamine <-> 45 UDP + 45 UMP + teichuronic acid (GlcA + GalNac, 45 repeating unit)  (cytosol_0)
   Genes: (CDS_4333 or CDS_5153) and unknown genes

425. 2-Acetolactate methylmutase, EC 5.4.99.3
   ALCTT <-> 2-Oxo-3-hydroxyisovalerate  (cytosol_0)
   Genes: BLJAPNOD_02235 or CDS_2197

426. ATP:erythritol 4-phosphotransferase, EC 2.7.1.27
   ATP + Phycite <-> ADP + D-Erythritol 4-phosphate  (cytosol_0)
   Genes: BLJAPNOD_06140 or BLJAPNOD_06348 or BLJAPNOD_01791 or CDS_6054 or CDS_6262 or CDS_1759

427. 3-Oxooctodecanoyl-ACP:malonyl-[acyl-carrier-protein] C-acyltransferase (decarboxylating), EC 2.3.1.0
   hexadecanoyl-acp + Malonyl-acyl-carrierprotein- -> CO2 + ACP + 3-Oxooctodecanoyl-ACP  (cytosol_0)
   Genes: BLJAPNOD_03381 and (BLJAPNOD_02507 or BLJAPNOD_03469)

428. 3-Hydroxyoctodecanoyl-ACP:NADP+ oxidoreductase, EC 1.1.1.0
   NADPH + H+ + 3-Oxooctodecanoyl-ACP <-> NADP + 3-Hydroxyoctodecanoyl-ACP  (cytosol_0)
   Genes: BLJAPNOD_05021 or BLJAPNOD_04838 or BLJAPNOD_03471 or BLJAPNOD_00259 or BLJAPNOD_04834 or BLJAPNOD_05161 or BLJAPNOD_04833 or BLJAPNOD_02222 or BLJAPNOD_02247 or BLJAPNOD_00685 or BLJAPNOD_04930 or BLJAPNOD_05750 or BLJAPNOD_06330 or BLJAPNOD_00503 or BLJAPNOD_06903 or BLJAPNOD_03967 or BLJAPNOD_05896 or BLJAPNOD_01910 or BLJAPNOD_05672 or BLJAPNOD_04568 or BLJAPNOD_04929 or BLJAPNOD_06380

429. trans-Octodec-2-enoyl-ACP hydro-lyase, EC 4.2.1.0
   3-Hydroxyoctodecanoyl-ACP -> H2O + trans-Octodec-2-enoyl-ACP  (cytosol_0)
   Genes: unknown gene

430. Octodecanoyl-ACP:NADP+ oxidoreductase (A-specific), EC 1.3.1.0
   NADPH + H+ + trans-Octodec-2-enoyl-ACP -> NADP + Octodecanoyl-ACP  (cytosol_0)
   Genes: BLJAPNOD_02108

431. trans-Octodec-2-enoyl-ACP:NAD+ oxidoreductase (A-specific), EC 1.3.1.0
   NADH + H+ + trans-Octodec-2-enoyl-ACP -> NAD + Octodecanoyl-ACP  (cytosol_0)
   Genes: BLJAPNOD_03801 or BLJAPNOD_00428 or BLJAPNOD_04796

432. rxn04132
   H2O + 5-Hydroxyisourate -> CO2 + H+ + (R)-Allantoin  (cytosol_0)
   Genes: unknown gene

433. ATP:viomycin O-phosphotransferase, EC 2.7.1.103
   ATP + Viomycin <-> ADP + H+ + O-Phosphoviomycin  (cytosol_0)
   Genes: CDS_3512 or CDS_2558

434. Se-Adenosylselenohomocysteine hydrolase, EC 3.3.1.1
   H2O + Se-Adenosylselenohomocysteine <-> Adenosine + Selenohomocysteine  (cytosol_0)
   Genes: BLJAPNOD_04872 or BLJAPNOD_01973

435. Lysophospholipase L2 (2-acylglycerophosphoethanolamine, n-C14:1), EC 3.1.1.5
   H2O + 2-Acyl-sn-glycero-3-phosphoethanolamine tetradec-7-enoyl -> H+ + Glycerophosphoethanolamine + tetradecenoate  (cytosol_0)
   Genes: BLJAPNOD_02059 or (BLJAPNOD_01196 or CDS_1170)

436. NAD+:peptide-diphthamide N-(ADP-D-ribosyl)transferase, EC 2.4.2.36
   NAD + Diphthamide <-> H+ + Nicotinamide + EF-2 N-(ADP-D-ribosyl)diphthamide  (cytosol_0)
   Genes: CDS_540 or BLJAPNOD_00550 or BLJAPNOD_05222 or CDS_5142

437. cyclic-imide amidohydrolase (decyclicizing), EC 3.5.2.16
   H2O + Maleimide <-> H+ + Maleamate  (cytosol_0)
   Genes: BLJAPNOD_06367 or BLJAPNOD_01672

438. L-serine:NADP+ 3-oxidoreductase, EC 1.1.1.276
   NADP + L-Serine <-> NADPH + H+ + 2-Aminomalonate semialdehyde  (cytosol_0)
   Genes: CDS_6547 or CDS_5025

439. methanol hydrogen peroxide oxidoreductase, EC 1.11.1.21, 1.11.1.6, 1.11.1.7
   H2O2 + Methanol <-> 2 H2O + Formaldehyde  (cytosol_0)
   Genes: (BLJAPNOD_06180 or BLJAPNOD_02780 or BLJAPNOD_05127) or BLJAPNOD_06180

440. formaldehyde:NAD+ oxidoreductase (mycothiol-formylating), EC 1.2.1.-, 1.2.1.66
   NAD + Formaldehyde + Mycothiol <-> NADH + H+ + S-Formylmycothiol  (cytosol_0)
   Genes: BLJAPNOD_00660

441. 2 dehydropantoate formaldehyde lyase 3 methyl 2 oxobutanoate forming, EC 2.1.2.11, 4.1.2.12
   2-Dehydropantoate <-> Formaldehyde + 3-Methyl-2-oxobutanoate  (cytosol_0)
   Genes: BLJAPNOD_00654

442. ATP:protein-L-histidine N(pi)-phosphotransferase, EC 2.7.13.1
   ATP + Protein histidine <-> ADP + H+ + Protein N-pros-phosphohistidine  (cytosol_0)
   Genes: CDS_4719 or CDS_5803 or CDS_5135 or BLJAPNOD_05885 or BLJAPNOD_04795

443. FACOAL140(ISO), EC 6.2.1.3
   ATP + CoA + fa1 -> PPi + AMP + fa1coa  (cytosol_0)
   Genes: BLJAPNOD_05943 or CDS_127 or BLJAPNOD_03450 or BLJAPNOD_04942 or BLJAPNOD_00132 or CDS_3382 or BLJAPNOD_04400 or BLJAPNOD_04116

444. Protein arginine iminohydrolase, EC 3.5.3.15
   H2O + L-Arginyl-protein <-> NH3 + Protein L-citrulline  (cytosol_0)
   Genes: BLJAPNOD_04639 or BLJAPNOD_01779

445. Dimethylallyl-diphosphate:aspulvinone-E dimethylallyltransferase, EC 2.5.1.35
   2 DMAPP + Aspulvinone E <-> 2 PPi + 2 H+ + Aspulvinone H  (cytosol_0)
   Genes: BLJAPNOD_03840

446. rxn06750, EC 2.4.99.8
   CMP-N-acetylneuraminate + GM2 <-> CMP + H+ + GD2  (cytosol_0)
   Genes: BLJAPNOD_00710

447. rxn11599, EC 3.5.2.6
   H+ + Benzylpenicilloic acid <-> H2O + Penicillin G  (cytosol_0)
   Genes: BLJAPNOD_03667 or BLJAPNOD_06037

448. Diisopropyl-fluorophosphate fluorohydrolase, EC 3.1.8.2
   H2O + Isoflurophate <-> 2 H+ + F- + Diisopropyl phosphate  (cytosol_0)
   Genes: CDS_6493 or BLJAPNOD_06579

449. FMNH2-dependent monooxygenase (ethanesulfonate)
   O2 + FMNH2 + ethanesulfonate -> H2O + FMN + H+ + Acetaldehyde + Sulfite  (cytosol_0)
   Genes: BLJAPNOD_06609 or CDS_6523 or BLJAPNOD_06665

450. 4-methyl-trans-pent-2-enoyl-ACP:NAD+ oxidoreductase (A-specific), EC 1.3.1.0
   NADH + H+ + 4-methyl-trans-pent-2-enoyl-ACP -> NAD + 4-methyl-pentanoyl-ACP  (cytosol_0)
   Genes: BLJAPNOD_04796 or BLJAPNOD_00428 or BLJAPNOD_03801

451. 12-methyl-trans-tridec-2-enoyl-ACP:NAD+ oxidoreductase (A-specific), EC 1.3.1.0
   NADH + H+ + 12-methyl-trans-tridec-2-enoyl-ACP -> NAD + 12-methyl-tridecanoyl-ACP  (cytosol_0)
   Genes: BLJAPNOD_03801 or BLJAPNOD_00428 or BLJAPNOD_04796

452. [Protein]-L-serine epimerase, EC 5.1.1.16
   Protein serine <-> [Protein]-D-serine  (cytosol_0)
   Genes: BLJAPNOD_02571 or BLJAPNOD_02710 or CDS_2666

453. FACOAL170(ISO), EC 6.2.1.3
   ATP + CoA + fa11 -> PPi + AMP + fa11coa  (cytosol_0)
   Genes: BLJAPNOD_04116 or BLJAPNOD_04400 or CDS_3382 or BLJAPNOD_00132 or CDS_127 or BLJAPNOD_03450 or BLJAPNOD_04942 or BLJAPNOD_05943

454. cyclic 2,3-diphosphoglycerate synthase, EC 4.6.1.-
   ATP + DPG <-> ADP + Phosphate + H+ + cDPG  (cytosol_0)
   Genes: BLJAPNOD_03103

455. 4-Aminobenzoate carboxy-lyase, EC 4.1.1.24
   H+ + ABEE <-> CO2 + Aniline  (cytosol_0)
   Genes: BLJAPNOD_01524 or BLJAPNOD_06814

456. 2-Aminobenzoate carboxy-lyase, EC 4.1.1.24
   H+ + Anthranilate <-> CO2 + Aniline  (cytosol_0)
   Genes: BLJAPNOD_01524 or BLJAPNOD_06814

457. CMP N acetylneuraminate alpha N acetylneuraminyl 2 3 beta D galactoside alpha 2 8 N acetylneuraminyltransferase, EC 2.4.99.8
   CMP-N-acetylneuraminate + alpha-N-Acetylneuraminyl-2,3-beta-D-galactosyl-R <-> CMP + H+ + alpha-N-Acetylneuraminyl-2,8-alpha-N-acetylneuraminyl-2,3-beta-D- galactosyl-R  (cytosol_0)
   Genes: BLJAPNOD_00710

458. Lysophospholipase L1 (2-acylglycerophosphoethanolamine, n-C18:0) (periplasm), EC 3.1.1.5
   H2O + H+ + L-2-Lysophosphatidylethanolamine -> Glycerophosphoethanolamine + ocdca  (cytosol_0)
   Genes: BLJAPNOD_02059 or (CDS_1170 or BLJAPNOD_01196)

459. S-Methyl-3-phospho-1-thio-D-glycerate phosphohydrolase, EC 3.1.3.14
   H2O + S-Methyl-3-phospho-1-thio-D-glycerate <-> Phosphate + H+ + S-Methyl-1-thio-D-glycerate  (cytosol_0)
   Genes: CDS_3131 or BLJAPNOD_02636 or BLJAPNOD_01288 or BLJAPNOD_03772 or CDS_2593 or CDS_3824 or CDS_1261

460. Lysolecithin 2,3-acylmutase, EC 5.4.1.1
   3-Lysolecithin <-> 2-Lysolecithin  (cytosol_0)
   Genes: BLJAPNOD_01311 or CDS_401 or CDS_1284

461. FACOAL150(ISO), EC 6.2.1.3
   ATP + CoA + fa3 -> PPi + AMP + fa3coa  (cytosol_0)
   Genes: BLJAPNOD_04116 or BLJAPNOD_04400 or CDS_3382 or BLJAPNOD_05943 or BLJAPNOD_00132 or BLJAPNOD_04942 or CDS_127 or BLJAPNOD_03450

462. Dihydrolipoamide:NAD+ oxidoreductase, EC 1.8.1.4
   NAD + Dihydrolipoamide <-> NADH + H+ + Lipoamide  (cytosol_0)
   Genes: BLJAPNOD_01064 or BLJAPNOD_00901 or BLJAPNOD_03109

463. UDPgalactose D galactosyl 1 4 beta D glucosyl R beta 1 3 galactosyltransferase, EC 2.4.1.179
   UDP-galactose + D-Galactosyl-1,4-beta-D-glucosyl-R <-> UDP + D-Galactosyl-1,3-beta-D-galactosyl-1,4-beta-D-glucosyl-R  (cytosol_0)
   Genes: BLJAPNOD_03047 or CDS_2991

464. Lysophospholipase L2 (2-acylglycerophosphotidate, n-C14:1), EC 3.1.1.5
   H2O + 2-tetradec-7-enoyl-sn-glycerol 3-phosphate -> 2 H+ + Glycerol-3-phosphate + tetradecenoate  (cytosol_0)
   Genes: BLJAPNOD_02059 or (BLJAPNOD_01196 or CDS_1170)

465. Biotin-amide amidohydrolase, EC 3.5.1.12
   H2O + Biotin amide <-> NH3 + BIOT  (cytosol_0)
   Genes: BLJAPNOD_05050

466. Biotin:apo-[propionyl-CoA:carbon-dioxide ligase (ADP-forming)], EC 6.3.4.10
   ATP + BIOT + Apo-[propionyl-CoA-carboxylase (ATP-hydrolysing)] <-> PPi + AMP + H+ + Holo-[propionyl-CoA-carboxylase (ATP-hydrolysing)]  (cytosol_0)
   Genes: CDS_3208 or CDS_4860

467. FMNH2-dependent monooxygenase, EC 1.14.14.5
   O2 + FMNH2 + Isethionate -> H2O + FMN + H+ + Sulfite + Glycolaldehyde  (cytosol_0)
   Genes: BLJAPNOD_06665 or CDS_6523 or BLJAPNOD_06609

468. rxn04866, EC 1.1.1.271
   NADPH + H+ + GDP-4-keto-6-L-deoxygalactose <-> NADP + GDP-L-fucose  (cytosol_0)
   Genes: CDS_6670 or CDS_1271 or CDS_1489

469. 8-methyl-trans-non-2-enoyl-ACP:NAD+ oxidoreductase (A-specific), EC 1.3.1.0
   NADH + H+ + 8-methyl-trans-non-2-enoyl-ACP -> NAD + 8-methyl-nonanoyl-ACP  (cytosol_0)
   Genes: BLJAPNOD_04796 or BLJAPNOD_00428 or BLJAPNOD_03801

470. Undecaprenyl-diphospho-N-acetylmuramoyl-(N-acetylglucosamine)-, EC 6.3.1.2
   ATP + NH3 + Undecaprenyl-diphospho-N-acetylmuramoyl--N-acetylglucosamine-L-ala-D-glu-meso-2-6-diaminopimeloyl-D-ala-D-ala -> ADP + Phosphate + H+ + Undecaprenyl-diphospho-N-acetylmuramoyl-(N-acetylglucosamine)-L-alanyl-D-glutaminyl-meso-2,6-diaminopimeloyl-D-alanyl-D-alanine  (cytosol_0)
   Genes: BLJAPNOD_02884

471. rxn03931, EC 3.7.1.-
   H2O + DKDI -> H+ + DKH  (cytosol_0)
   Genes: BLJAPNOD_00272

472. ATP:5-dehydro-2-deoxy-D-gluconate 6-phosphotransferase
   ATP + DKH <-> ADP + H+ + DKHP  (cytosol_0)
   Genes: (CDS_268 or BLJAPNOD_00274) and BLJAPNOD_00271

473. adenylate kinase (Inorganic triphosphate)
   AMP + Triphosphate <-> ADP + PPi  (cytosol_0)
   Genes: CDS_3142 or BLJAPNOD_03199

474. rxn04133
   H2O + 5-Hydroxyisourate -> CO2 + H+ + Allantoin  (cytosol_0)
   Genes: unknown gene

475. Allantoin amidohydrolase, EC 3.5.2.5
   H2O + Allantoin <-> Allantoate  (cytosol_0)
   Genes: BLJAPNOD_06370 or BLJAPNOD_02009 or CDS_1974

476. Nitrogen:(NAD) oxidoreductase (N2O-forming), EC 1.7.99.6
   NADH + H+ + Nitrous oxide -> H2O + NAD + N2  (cytosol_0)
   Genes: BLJAPNOD_06683 or CDS_4629 or CDS_6597 or BLJAPNOD_04705

477. Nomega Nomega dimethyl L arginine dimethylamidohydrolase, EC 3.5.3.18
   H2O + NG,NG-Dimethyl-L-arginine -> Citrulline + (CH3)2NH  (cytosol_0)
   Genes: BLJAPNOD_04751

478. Acetamide amidohydrolase, EC 3.5.1.4
   H2O + Acetamide -> NH3 + Acetate  (cytosol_0)
   Genes: BLJAPNOD_01437 or BLJAPNOD_01625

479. ATP:D-arabinose 5-phosphotransferase, EC 2.7.1.54
   ATP + D-Arabinose <-> ADP + H+ + D-Arabinose5-phosphate  (cytosol_0)
   Genes: BLJAPNOD_03880

480. Cystathionine L-homocysteine-lyase (deaminating), EC 4.4.1.8
   H2O + Cystathionine -> NH3 + Pyruvate + Homocysteine  (cytosol_0)
   Genes: BLJAPNOD_06613 or BLJAPNOD_03075

481. Ferredoxin:NADP+ oxidoreductase, EC 1.18.1.2
   NADP + H+ + Reducedferredoxin <-> NADPH + Oxidizedferredoxin  (cytosol_0)
   Genes: BLJAPNOD_03087

482. FADH2 NAD plus oxidoreductase, EC 1.5.1.37
   NADH + FAD + 2 H+ <-> NAD + FADH2  (cytosol_0)
   Genes: CDS_4819

483. 2-Methylpropanoyl-CoA:oxygen 2,3-oxidoreductase, EC 1.3.99.2
   O2 + 2 Isobutyryl-CoA -> 2 H2O + 2 Methacrylyl-CoA  (cytosol_0)
   Genes: BLJAPNOD_02003 or BLJAPNOD_06797

484. rxn06759, EC 2.4.99.8
   CMP-N-acetylneuraminate + GM1 <-> CMP + H+ + GD1b  (cytosol_0)
   Genes: BLJAPNOD_00710

485. S-Alkyl-L-cysteine S-oxide alkyl-sulfenate-lyase, EC 4.4.1.4
   S-Alkyl-L-cysteine S-oxide <-> Dehydroalanine + Alkyl sulfenate  (cytosol_0)
   Genes: BLJAPNOD_03075 or BLJAPNOD_06613

486. 3-Hydroxy-2-methylpropanoyl-CoA hydrolase, EC 3.1.2.4
   H2O + 3-Hydroxyisobutyryl-CoA <-> CoA + 2 H+ + 3-Hydroxyisobutyrate  (cytosol_0)
   Genes: BLJAPNOD_06211

487. 3-Hydroxy-2-methylpropanoate:NAD+ oxidoreductase, EC 1.1.1.31
   NAD + 3-Hydroxyisobutyrate <-> NADH + H+ + 3-Oxo-2-methylpropanoate  (cytosol_0)
   Genes: (BLJAPNOD_06956 or BLJAPNOD_05964 or BLJAPNOD_06212 or CDS_2215) or (BLJAPNOD_06799 or BLJAPNOD_00087 or BLJAPNOD_02004 or BLJAPNOD_06174) or (BLJAPNOD_06212 or CDS_2215 or BLJAPNOD_05964 or BLJAPNOD_06956)

488. 2-Methyl-3-oxopropanoate:NAD+ oxidoreductase (CoA-propanoylating), EC 1.2.1.27
   NAD + CoA + 3-Oxo-2-methylpropanoate <-> NADH + CO2 + Propionyl-CoA  (cytosol_0)
   Genes: BLJAPNOD_03990

489. 4-(phosphonooxy)threonine:NAD oxidoreductase, EC 1.1.1.262
   NAD + 4-(Phosphonooxy)-threonine <-> NADH + CO2 + 3-Amino-2-oxopropyl phosphate  (cytosol_0)
   Genes: BLJAPNOD_04514 or BLJAPNOD_03464 or BLJAPNOD_06725 or CDS_3396 or BLJAPNOD_06188 or BLJAPNOD_04515

490. trans-hexaprenyltranstransferase, EC 2.5.1.-, 2.5.1.30
   all-trans-Hexaprenyl diphosphate + Isopentenyldiphosphate -> all-trans-Heptaprenyl diphosphate + H+ + PPi  (cytosol_0)
   Genes: unknown gene

491. rxn12008, EC 2.5.1.-
   all-trans-Heptaprenyl diphosphate + Isopentenyldiphosphate -> Farnesylfarnesylgeraniol + H+ + PPi  (cytosol_0)
   Genes: unknown gene

492. LPS heptose kinase I (LPS core synthesis)
   heptosyl-heptosyl-kdo2-lipidA + ATP -> 4 H+ + ADP + phospho-heptosyl-heptosyl-kdo2-lipidA  (cytosol_0)
   Genes: unknown gene

493. heptosyltransferase III (LPS core synthesis)
   ADP-L-glycero-D-manno-heptose + phospho-heptosyl-heptosyl-kdo2-lipidA -> heptosyl-phospho-heptosyl-heptosyl-kdo2-lipidA + ADP  (cytosol_0)
   Genes: unknown gene

494. LPS heptose kinase II (LPS core synthesis)
   heptosyl-phospho-heptosyl-heptosyl-kdo2-lipidA + ATP -> ADP + phospho-heptosyl-phospho-heptosyl-heptosyl-kdo2-lipidA + H+  (cytosol_0)
   Genes: unknown gene

495. 3-deoxy-D-manno-octulosonic acid transferase III (LPS core biosynthesis)
   phospho-heptosyl-phospho-heptosyl-heptosyl-kdo2-lipidA + CMP-KDO -> H+ + kdo-phospho-heptosyl-phospho-heptosyl-heptosyl-kdo2-lipidA + CMP  (cytosol_0)
   Genes: unknown gene

496. rhamnosyltransferase I (LPS core biosynthesis)
   4 H+ + dTDP-rhamnose + kdo-phospho-heptosyl-phospho-heptosyl-heptosyl-kdo2-lipidA -> inner core oligosaccharide lipid A + dTDP  (cytosol_0)
   Genes: unknown gene

497. glucosyltransferase I (LPS core synthesis)
   UDP-glucose + inner core oligosaccharide lipid A -> 4 H+ + UDP + glucosyl-inner core oligosaccharide lipid A  (cytosol_0)
   Genes: unknown gene

498. galactosyltransferase I (LPS core synthesis)
   glucosyl-inner core oligosaccharide lipid A + UDP-glucose -> UDP + galactosyl-glucosyl-inner core oligosaccharide lipid A  (cytosol_0)
   Genes: unknown gene

499. glucosyltransferase II (LPS core synthesis)
   UDP-glucose + galactosyl-glucosyl-inner core oligosaccharide lipid A -> glucosyl-galactosyl-glucosyl-inner core oligosaccharide lipid A + UDP  (cytosol_0)
   Genes: unknown gene

500. glucosyltransferase III (LPS core synthesis)
   glucosyl-galactosyl-glucosyl-inner core oligosaccharide lipid A + UDP-glucose -> glucosyl-glucosyl-galactosyl-glucosyl-inner core oligosaccharide lipid A + UDP  (cytosol_0)
   Genes: unknown gene

501. heptosyltransferase IV (LPS core synthesis)
   glucosyl-glucosyl-galactosyl-glucosyl-inner core oligosaccharide lipid A + ADP-L-glycero-D-manno-heptose -> ADP + core oligosaccharide lipid A  (cytosol_0)
   Genes: unknown gene

502. diaminopimelate dehydrogenase
   tetrahydrodipicolinate + NH3 + NADPH + 2 H+ -> NADP + meso-2,6-Diaminopimelate  (cytosol_0)
   Genes: unknown gene

503. Malonyl-CoA:anthranilate N-malonyltransferase, EC 2.3.1.113
   Malonyl-CoA + Anthranilate <-> CoA + N-Malonylanthranilate  (cytosol_0)
   Genes: BLJAPNOD_00180 or CDS_174

504. Branched chain acyl CoA dehydrogenase, EC 1.3.99.12
   FADH2 + Tiglyl-CoA -> FAD + H+ + 2-Methylbutyryl-CoA  (cytosol_0)
   Genes: BLJAPNOD_06210

505. (S)-2-methylbutanoyl-CoA:oxygen 2,3-oxidoreductase, EC 1.3.99.2
   O2 + 2 2-Methylbutyryl-CoA -> 2 H2O + 2 Tiglyl-CoA  (cytosol_0)
   Genes: BLJAPNOD_02003 or BLJAPNOD_06797

506. biotin-carboxyl-carrier-protein:carbon-dioxide ligase (ADP-forming), EC 6.3.4.14
   ATP + H2CO3 + Holo-[carboxylase] <-> ADP + Phosphate + H+ + Carboxybiotin-carboxyl-carrier protein  (cytosol_0)
   Genes: unknown gene and (BLJAPNOD_03269 or BLJAPNOD_04937) and unknown gene and (CDS_3207 or BLJAPNOD_03268 or CDS_4861)

507. Acetyl-CoA:carbon-dioxide ligase (ADP-forming), EC 6.4.1.2
   Acetyl-CoA + Carboxybiotin-carboxyl-carrier protein -> Malonyl-CoA + Holo-[carboxylase]  (cytosol_0)
   Genes: BLJAPNOD_00600 and BLJAPNOD_01376